# De Novo Triacylglycerol Biosynthesis TG(24:1(15Z)/22:4(7Z,10Z,13Z,16Z)/20:5(5Z,8Z,11Z,14Z,17Z)) (SMP0024034, PW024909)

Organism: Homo sapiens
Category: Metabolic

## Description
A triglyceride (TG, triacylglycerol, TAG, or triacylglyceride) is an ester derived from glycerol and three fatty acids. Triglycerides are the main constituents of body fat in humans and other animals, as well as vegetable fat. They are also present in the blood to enable the bidirectional transference of adipose fat and blood glucose from the liver, and are a major component of human skin oils. (Wikipedia) De novo biosynthesis of triglycerides is also known as the phosphatidic acid pathway, and it is mainly associated with the liver and adipose tissue. All membrane-localized enzymes are coloured dark green in the image. First, dihydroxyacetone phosphate (or glycerone phosphate) from glycolysis is used by the cytosolic enzyme glycerol-3-phosphate dehydrogenase [NAD(+)] to synthesize sn-glycerol 3-phosphate. Second, the mitochondrial outer membrane enzyme glycerol-3-phosphate acyltransferase esterifies an acyl-group to the sn-1 position of sn-glycerol 3-phosphate to form 1-acyl-sn-glycerol 3-phosphate (lysophosphatidic acid or LPA). The next three steps are localized to the endoplasmic reticulum membrane. The enzyme 1-acyl-sn-glycerol-3-phosphate acyltransferase converts LPA into phosphatidic acid (1,2-diacyl-sn-glycerol 3-phosphate) by esterifying an acyl-group to the sn-2 position of the glycerol backbone. Next, magnesium-dependent phosphatidate phosphatase catalyzes the conversion of phosphatidic acid into diacylglycerol. Last, the enzyme diacylglycerol O-acyltransferase synthesizes triacylglycerol from diacylglycerol and a fatty acyl-CoA.

## Proteins
Glycerol-3-phosphate acyltransferase 1, mitochondrial (GPAM, Q9HCL2); Glycerol-3-phosphate dehydrogenase [NAD(+)], cytoplasmic (GPD1, P21695); 1-acyl-sn-glycerol-3-phosphate acyltransferase alpha (AGPAT1, Q99943); Diacylglycerol O-acyltransferase 1 (DGAT1, O75907); Phosphatidate phosphatase LPIN1 (LPIN1, Q14693)

## Metabolites
Adrenoyl-CoA; Coenzyme A; DG(24:1(15Z)/22:4(7Z,10Z,13Z,16Z)/0:0); Dihydroxyacetone phosphate; Eicosapentaenoyl-CoA; Glycerol 3-phosphate; Hydrogen Ion; LPA(24:1(15Z)/0:0); NAD; NADH; Nervonoyl-CoA; PA(24:1(15Z)/22:4(7Z,10Z,13Z,16Z)); Phosphate; TG(24:1(15Z)/22:4(7Z,10Z,13Z,16Z)/20:5(5Z,8Z,11Z,14Z,17Z)); Water

## Steps
1. NADH + Dihydroxyacetone phosphate + Hydrogen Ion => NAD + Glycerol 3-phosphate; catalyst: Glycerol-3-phosphate dehydrogenase [NAD(+)], cytoplasmic (GPD1)
2. Nervonoyl-CoA + Glycerol 3-phosphate => Coenzyme A + LPA(24:1(15Z)/0:0); catalyst: Glycerol-3-phosphate acyltransferase 1, mitochondrial (GPAM)
3. LPA(24:1(15Z)/0:0) + Adrenoyl-CoA => Coenzyme A + PA(24:1(15Z)/22:4(7Z,10Z,13Z,16Z)); catalyst: 1-acyl-sn-glycerol-3-phosphate acyltransferase alpha (AGPAT1)
4. Water + PA(24:1(15Z)/22:4(7Z,10Z,13Z,16Z)) => DG(24:1(15Z)/22:4(7Z,10Z,13Z,16Z)/0:0) + Phosphate; catalyst: Phosphatidate phosphatase LPIN1 (LPIN1)
5. DG(24:1(15Z)/22:4(7Z,10Z,13Z,16Z)/0:0) + Eicosapentaenoyl-CoA => Coenzyme A + TG(24:1(15Z)/22:4(7Z,10Z,13Z,16Z)/20:5(5Z,8Z,11Z,14Z,17Z)); catalyst: Diacylglycerol O-acyltransferase 1 (DGAT1)

## Linked pathways
Glycolysis via Dihydroxyacetone phosphate

## References
PMID 18238778, PMID 21873652, PMID 16214399, PMID 8944226, PMID 24549054, PMID 7772607, PMID 14702039, PMID 17974005